# Cardiolipin Biosynthesis CL(22:5(4Z,7Z,10Z,13Z,16Z)/20:2(11Z,14Z)/14:0/18:4(6Z,9Z,12Z,15Z)) (SMP0713519)

Organism: Rattus norvegicus
Category: Metabolite Pathway / Metabolic

## Summary
Cardiolipin (CL) is an important component of the inner mitochondrial membrane where it constitutes about 20% of the total lipid composition. It is essential for the optimal function of numerous enzymes that are involved in mitochondrial energy metabolism (Wikipedia). Cardiolipin biosynthesis occurs mainly in the mitochondria, but there also exists an alternative synthesis route for CDP-diacylglycerol that takes place in the endoplasmic reticulum. This second route may supplement this pathway. All membrane-localized enzymes are coloured dark green in the image. First, dihydroxyacetone phosphate (or glycerone phosphate) from glycolysis is used by the cytosolic enzyme glycerol-3-phosphate dehydrogenase [NAD(+)] to synthesize sn-glycerol 3-phosphate. Second, the mitochondrial outer membrane enzyme glycerol-3-phosphate acyltransferase esterifies an acyl-group to the sn-1 position of sn-glycerol 3-phosphate to form 1-acyl-sn-glycerol 3-phosphate (lysophosphatidic acid or LPA). Third, the enzyme 1-acyl-sn-glycerol-3-phosphate acyltransferase converts LPA into phosphatidic acid (PA or 1,2-diacyl-sn-glycerol 3-phosphate) by esterifying an acyl-group to the sn-2 position of the glycerol backbone. PA is then transferred to the inner mitochondrial membrane to continue cardiolipin synthesis. Fourth, magnesium-dependent phosphatidate cytidylyltransferase catalyzes the conversion of PA into CDP-diacylglycerol. Fifth, CDP-diacylglycerol--glycerol-3-phosphate 3-phosphatidyltransferase synthesizes phosphatidylglycerophosphate (PGP). Sixth, phosphatidylglycerophosphatase and protein-tyrosine phosphatase dephosphorylates PGP to form phosphatidylglycerol (PG). Last, cardiolipin synthase catalyzes the synthesis of cardiolipin by transferring a phosphatidyl group from a second CDP-diacylglycerol to PG. It requires a divalent metal cation cofactor.

## References
PMID 15057822, PMID 22673903, PMID 15489334, PMID 15632090